Path2Models BMID000000140892: Aminobenzoate degradation
Organism: Streptococcus pneumoniae (strain 70585)
9 reactions and 3 genes.
The model assigns no subsystems; reactions are grouped by the KEGG pathway of their KEGG reaction, so a group may be only a fragment of its pathway. Arrows are two-way because the pipeline did not curate directions.

- H2O + 4-nitrophenyl phosphate <=> H(+) + 4-nitrophenolate + phosphate in the intracellular. 4-Nitrophenyl phosphate phosphohydrolase (EC 3.1.3.1, 3.1.3.2, 3.1.3.41), encoded by SP70585_1446.
- H2O + Benzoyl phosphate <=> 2 H(+) + benzoate + phosphate in the intracellular. Benzoyl phosphate phosphohydrolase (EC 3.6.1.7), encoded by SP70585_2046.
- CoA + 3-hydroxy-5- oxohexanoyl-CoA <=> acetyl-CoA(4-) + (S)-3-hydroxybutanoyl-CoA(4-) in the intracellular. R07833 (EC 2.3.1.-), no gene assigned.
- H2O + crotonoyl-CoA(4-) <=> (S)-3-hydroxybutanoyl-CoA(4-) in the intracellular. (S)-3-Hydroxybutanoyl-CoA hydro-lyase (EC 4.2.1.-, 4.2.1.116, 4.2.1.17, 4.2.1.55), encoded by MetaCyc_GH4U_477_MONOMER.
- acetate + 3-hydroxy-5- oxohexanoyl-CoA <=> acetyl-CoA(4-) + 3-hydroxy-5-oxohexanoate in the intracellular. 3-hydroxy-5-oxohexanoyl-CoA:acetate CoA-transferase (EC 2.8.3.-, 2.8.3.8), no gene assigned.
- H2O + Dihydrophloroglucinol <=> H(+) + 3-hydroxy-5-oxohexanoate in the intracellular. R07831 (EC 3.7.1.-), no gene assigned.
- H(+) + gallate <=> CO(2) + pyrogallol in the intracellular. Gallate carboxy-lyase (EC 4.1.1.59), no gene assigned.
- pyrogallol + 1,2,3,5-tetrahydroxybenzene <=> phloroglucinol + 1,2,3,5-tetrahydroxybenzene in the intracellular. 1,2,3,5-Tetrahydroxybenzene:1,2,3-trihydroxybenzene hydroxytransferase (EC 1.97.1.2), no gene assigned.
- H(+) + phloroglucinol + NADPH <=> Dihydrophloroglucinol + NADP(+) in the intracellular. dihydrophloroglucinol:NADP+ oxidoreductase (EC 1.3.1.57), no gene assigned.